Putida_base (Unsaif/metabolic_modelling_advancements): Glycine and Serine Metabolism
Organism: an organism or community that the file does not name
9 reactions and 18 genes.
The model file names no subsystems; reactions are grouped by the subsystem or pathway that their identifiers have in BiGG, VMH, KEGG or MetaCyc, so a group may be only a fragment of its pathway.

1. D-serine dehydrogenase
   NADP+ + D-Serine ⇌ 2-Aminomalonate semialdehyde + H+ + NADPH  (cytosol)
   Genes: NP_746967.1

2. L-serine dehydrogenase, EC 1.1.1.276
   NADP+ + L-Serine ⇌ 2-Aminomalonate semialdehyde + H+ + NADPH  (cytosol)
   Genes: NP_743434.1 or NP_746967.1

3. Glycerate kinase, EC 2.7.1.31
   ATP + (R)-Glycerate → D-Glycerate 2-phosphate + ADP + H+  (cytosol)
   Genes: NP_746416.1

4. Phosphoglycerate dehydrogenase, EC 1.1.1.95
   3-Phospho-D-glycerate + NAD+ → 3-Phosphohydroxypyruvate + H+ + NADH  (cytosol)
   Genes: NP_743864.1 or NP_744678.1 or NP_746432.1 or NP_747256.1

5. Phosphoserine transaminase, EC 2.6.1.52
   3-Phosphohydroxypyruvate + L-Glutamate → 2-Oxoglutarate + O-Phospho-L-serine  (cytosol)
   Genes: NP_743924.1

6. Phosphoserine phosphatase (L-serine), EC 3.1.3.3
   H2O + O-Phospho-L-serine → Phosphate + L-Serine  (cytosol)
   Genes: NP_742426.1 or NP_747012.1 or NP_747248.1

7. Glycine hydroxymethyltransferase, reversible, EC 2.1.2.1
   L-Serine + 5,6,7,8-Tetrahydrofolate ⇌ Glycine + H2O + 5,10-Methylenetetrahydrofolate  (cytosol)
   Genes: NP_742489.1 or NP_742832.1

8. Glycine C-acetyltransferase, EC 2.3.1.37
   Acetyl-CoA + Glycine ⇌ L-2-Amino-3-oxobutanoate + CoA  (cytosol)

9. L-serine deaminase, EC 4.3.1.19
   L-Serine → Ammonium + Pyruvate  (cytosol)
   Genes: NP_742464.1 or NP_743148.1 or NP_745074.1 or NP_745288.1 or NP_746543.1